Zeatin biosynthesis in Escherichia coli DEC9B
Subsystem of AGORA2 Escherichia coli DEC9B, a genome-scale metabolic model of Escherichia coli DEC9B, version 2.01. It holds 3 reactions and 3 genes.

1. 2-Isopentenyl-diphosphate:ATP delta2-isopentenyltransferase (2IPDPIPT)
   ATP + Dimethylallyl diphosphate + proton <=> Isopentenyladenosine-5-triphosphate + Diphosphate  (cytosol)
   Genes: BD08_RS06630 or WP_000764731.1

2. O-Acetyl-L-serine acetate-lyase (adding N6-substituted adenine) (ASAL)
   O-Acetyl-L-serine + trans-Zeatin <=> Acetate + proton + Lupinate  (cytosol)
   Genes: WP_001109199.1

3. 2-Isopentenyl-diphosphate:ADP delta2-isopentenyltransferase (IPDPIPT)
   ADP + Dimethylallyl diphosphate + proton <=> Isopnetenyladenosine-5-diphosphate + Diphosphate  (cytosol)
   Genes: BD08_RS06630 or WP_000764731.1